A KEGG organism pathway
Organism: Lysobacter sp. CW239 (Prokaryotes > Bacteria > other Gammaproteobacteria > Lysobacter)
Genes are placed on KEGG's reference pathway by orthology. The organism may not use every step.
Only part of this genome's gene assignments is listed here.

## Reaction sequence 1 (genes listed for only part of it)
Step 1: L-Valine <=> 3-Methyl-2-oxobutanoic acid. Reaction R01214.
Step 2: 3-Methyl-2-oxobutanoic acid => 2-Dehydropantoate. 5,10-Methylenetetrahydrofolate + 3-Methyl-2-oxobutanoic acid + H2O <=> Tetrahydrofolate + 2-Dehydropantoate (R01226, EC 2.1.2.11). Catalysed by 3-methyl-2-oxobutanoate hydroxymethyltransferase: panB (H2514_05360).
Step 3: 2-Dehydropantoate <=> (R)-Pantoate. Reaction R02472.
Step 4: New starting compound: L-Aspartate => beta-Alanine. L-Aspartate <=> beta-Alanine + CO2 (R00489, EC 4.1.1.11). Catalysed by aspartate 1-decarboxylase: H2514_05370.
Step 5: (R)-Pantoate + beta-Alanine => Pantothenate. ATP + (R)-Pantoate + beta-Alanine <=> AMP + Diphosphate + Pantothenate (R02473, EC 6.3.2.1). Catalysed by pantoate--beta-alanine ligase: H2514_05365.

## Further reactions
  Pantetheine 4'-phosphate <=> Dephospho-CoA. ATP + Pantetheine 4'-phosphate <=> Diphosphate + Dephospho-CoA (R03035, EC 2.7.7.3). Catalysed by pantetheine-phosphate adenylyltransferase: coaD (H2514_09150).
  Pantetheine 4'-phosphate <=> Dephospho-CoA. Dephospho-CoA + H2O <=> Pantetheine 4'-phosphate + AMP (R03036, EC 3.6.1.9). Catalysed by nucleoside triphosphate diphosphatase: mazG (H2514_02380).
  CoA + Apo-[acyl-carrier protein] => Acyl-carrier protein + Adenosine 3',5'-bisphosphate. CoA + Apo-[acyl-carrier protein] <=> Adenosine 3',5'-bisphosphate + Acyl-carrier protein (R01625, EC 2.7.8.-). Catalysed by 4'-phosphopantetheinyl transferase: H2514_00500.

This pathway is Pantothenate and CoA biosynthesis - Lysobacter sp. CW239.
KEGG pathway lyw00770
Class: Metabolism > Metabolism of cofactors and vitamins
